One subsystem of AGORA2 Helicobacter pylori B8, a genome-scale metabolic model of Helicobacter pylori B8, version 2.01: 11 reactions and 10 genes.
Reactions are grouped by the subsystem they have in other AGORA2 strains.

- apoprotein + CoA -> acyl carrier protein + H+ + adenosine 3,5-bismonophosphate(4-) in the cytoplasm. acyl-carrier protein synthase (EC 2.7.8.7), encoded by HPB8_RS04815.
- 3-methyl-2-oxobutanoate + H2O + 5,10-Methylenetetrahydrofolate -> 2-Dehydropantoate + 5,6,7,8-Tetrahydrofolate in the cytoplasm. 3-methyl-2-oxobutanoate hydroxymethyltransferase (EC 2.1.2.11), encoded by 693745.3.1134.peg.
- 2-Dehydropantoate + H+ + NADPH <-> NADP+ + (R)-Pantoate in the cytoplasm. 2 dehydropantoate 2 reductase (EC 1.1.1.169), encoded by WP_001207748.1 or HPB8_RS05830.
- beta-alanine + ATP + (R)-Pantoate -> AMP + H+ + (R)-Pantothenate + Diphosphate in the cytoplasm. pantothenate synthase (EC 6.3.2.1), encoded by 693745.3.1567.peg.
- ATP + (R)-Pantothenate -> D-4-Phosphopantothenate + ADP + H+ in the cytoplasm. Pantothenate Kinase (EC 2.7.1.33), encoded by 693745.3.1036_9.peg.
- D-4-Phosphopantothenate + ATP + L-cysteine -> N-((R)-4-Phosphopantothenoyl)-L-cysteine + AMP + H+ + Diphosphate in the cytoplasm. Phosphopantothenate-Cysteine Ligase (EC 6.3.2.-, 6.3.2.5), encoded by HPB8_RS04985.
- N-((R)-4-Phosphopantothenoyl)-L-cysteine + H+ -> CO2 + Pantetheine 4-phosphate in the cytoplasm. Phosphopantothenoylcysteine Decarboxylase (EC 4.1.1.36), encoded by 693745.3.1017.peg.
- ATP + H+ + Pantetheine 4-phosphate -> Dephospho-CoA + Diphosphate in the cytoplasm. Phosphopantetheine Adenylyltransferase (Ec 2.7.7.3), encoded by 693745.3.56_15.peg.
- ATP + Dephospho-CoA -> ADP + CoA + H+ in the cytoplasm. Dephospho Coenzyme A Kinase (EC 2.7.1.24), encoded by 693745.3.1007_12.peg.
- ATP + pantetheine <-> ADP + H+ + Pantetheine 4-phosphate in the cytoplasm. ATP:Pantothenate 4-Phosphotransferase (EC 2.7.1.33), encoded by 693745.3.1036_9.peg.
- D-4-Phosphopantothenate + CTP + L-cysteine -> N-((R)-4-Phosphopantothenoyl)-L-cysteine + CMP + H+ + Diphosphate in the cytoplasm. (R)-4-Phosphopantothenate:L-Cysteine Ligase Ec:6.3.2.5, encoded by 693745.3.1017.peg.

Subsystem: CoA synthesis